One subsystem of 1778.15 (emmamglass/ProbioticsAndWomensHealth), a genome-scale metabolic model of Mycobacterium gordonae: 3 reactions and 1 gene.
The model file names no subsystems; reactions are grouped by the subsystem or pathway that their identifiers have in BiGG, VMH, KEGG or MetaCyc, so a group may be only a fragment of its pathway.
Gene identifiers with a prefix, such as tmb:Thimo_0922, appear to be sequence matches in KEGG and can belong to other species.

1. RXN-7658, EC 1.3.1.-
   NADPH + H+ + Geranylgeranyl diphosphate <-> Dihydrogeranylgeranyl diphosphate + NADP  (cytosol)
   Genes: tmb:Thimo_0922

2. RXN-7659, EC 1.3.1.-
   NADPH + H+ + Dihydrogeranylgeranyl diphosphate <-> NADP + Tetrahydrogeranylgeranyl diphosphate  (cytosol)
   Genes: tmb:Thimo_0922

3. RXN-7660, EC 1.3.1.-
   Tetrahydrogeranylgeranyl diphosphate + NADPH + H+ <-> Phytyl diphosphate + NADP  (cytosol)
   Genes: tmb:Thimo_0922

Subsystem: phytyl diphosphate biosynthesis